Gut microbiome atlas model msp_0554: Primary bile acid biosynthesis
Organism: Anaerostipes hadrus 2 (metagenomic species pangenome msp_0554)
4 reactions.
The model file names no subsystems; reactions are grouped by the subsystem or pathway that their identifiers have in BiGG, VMH, KEGG or MetaCyc, so a group may be only a fragment of its pathway.

1. Taurocholate amidohydrolase (rxn02015), EC 3.5.1.24
   H2O + Taurocholate <=> Taurine + Cholate  (cytosol)

2. chenodeoxycholoyltaurine amidohydrolase (rxn02796), EC 3.5.1.24, 3.5.1.74
   H2O + Taurochenodeoxycholate <=> Taurine + Chenodiol  (cytosol)

3. Glycochenodeoxycholate amidohydrolase (rxn02795), EC 3.5.1.24
   H2O + Glycochenodeoxycholate <=> Glycine + Chenodiol  (cytosol)

4. Glycocholate amidohydrolase (rxn04068), EC 3.5.1.24
   H2O + Glycocholate <=> Glycine + Cholate  (cytosol)